Cyanoamino acid metabolism in Zymomonas mobilis subsp. pomaceae (strain ATCC 29192 / JCM 10191 / NBRC 13757 / NCIMB 11200 / NRRL B-4491)
Subsystem of Path2Models BMID000000141356, a genome-scale metabolic model of Zymomonas mobilis subsp. pomaceae (strain ATCC 29192 / JCM 10191 / NBRC 13757 / NCIMB 11200 / NRRL B-4491). It holds 3 reactions and 2 genes.
The model assigns no subsystems; reactions are grouped by the KEGG pathway of their KEGG reaction, so a group may be only a fragment of its pathway. Arrows are two-way because the pipeline did not curate directions.

1. 5,10-Methylenetetrahydrofolate:glycine hydroxymethyltransferase (MNXR2619_i), EC 2.1.2.1
   (6R)-5,10-methylenetetrahydrofolate + H2O + glycine <=> L-serine + (6S)-5,6,7,8-tetrahydrofolate  (intracellular)
   Genes: Zymop_0102

2. (5-Glutamyl)-peptide:amino-acid 5-glutamyltransferase (MNXR41383_i), EC 2.3.2.2
   H2O + gamma-Glutamyl-beta-cyanoalanine <=> H(+) + 3-cyano-L-alaninate + L-glutamate  (intracellular)
   Genes: Zymop_1677

3. gamma-Glutamyl-beta-aminopropiononitrile amidohydrolase (MNXR59575_i), EC 2.3.2.2
   H2O + gamma-glutamyl-beta-aminopropiononitrile <=> β-aminopropionitrile + L-glutamate  (intracellular)
   Genes: Zymop_1677